Pathway: Citrate cycle (TCA cycle) - Streptococcus suis GZ1 (serotype 2)
KEGG pathway ssw00020
Organism: Streptococcus suis GZ1 (serotype 2) (Prokaryotes > Bacteria > Bacilli > Streptococcus)
Projected from a reference pathway through KEGG orthologs, so not all of it need apply to this organism.
Class: Metabolism > Carbohydrate metabolism

Citrate cycle, first carbon oxidation, oxaloacetate => 2-oxoglutarate (module M00010, complete in this genome)
1. Oxaloacetate + Acetyl-CoA <=> Citrate. Citrate + CoA <=> Acetyl-CoA + H2O + Oxaloacetate (R00351, EC 2.3.3.1, 2.3.3.5). Catalysed by citrate synthase: SSGZ1_1059.
2. Citrate <=> Isocitrate. Citrate <=> cis-Aconitate + H2O (R01325, EC 4.2.1.3). Catalysed by aconitate hydratase: SSGZ1_1060. Then: Isocitrate <=> cis-Aconitate + H2O (R01900, EC 4.2.1.3). Catalysed by aconitate hydratase: SSGZ1_1060. Alternatively: Citrate <=> Isocitrate (R01324, EC 4.2.1.3). Catalysed by aconitate hydratase: SSGZ1_1060.
3. Isocitrate => 2-Oxoglutarate. Isocitrate + NADP+ <=> Oxalosuccinate + NADPH + H+ (R01899, EC 1.1.1.42). Catalysed by isocitrate dehydrogenase: SSGZ1_1058. Then: Oxalosuccinate <=> 2-Oxoglutarate + CO2 (R00268, EC 1.1.1.42). Catalysed by isocitrate dehydrogenase: SSGZ1_1058. Alternatively: Isocitrate + NADP+ <=> 2-Oxoglutarate + CO2 + NADPH + H+ (R00267, EC 1.1.1.42). Catalysed by isocitrate dehydrogenase: SSGZ1_1058.

Pyruvate oxidation, pyruvate => acetyl-CoA (module M00307, complete in this genome)
1. Pyruvate + Thiamin diphosphate => 2-(alpha-Hydroxyethyl)thiamine diphosphate. Pyruvate + Thiamin diphosphate <=> 2-(alpha-Hydroxyethyl)thiamine diphosphate + CO2 (R00014, EC 1.2.4.1). Catalysed by pyruvate dehydrogenase E1 component subunit alpha: SSGZ1_1658; pyruvate dehydrogenase E1 component subunit beta: SSGZ1_1657.
2. 2-(alpha-Hydroxyethyl)thiamine diphosphate + Enzyme N6-(lipoyl)lysine <=> [Dihydrolipoyllysine-residue acetyltransferase] S-acetyldihydrolipoyllysine + Thiamin diphosphate (R03270, EC 1.2.4.1). Catalysed by pyruvate dehydrogenase E1 component subunit alpha: SSGZ1_1658; pyruvate dehydrogenase E1 component subunit beta: SSGZ1_1657.
3. [Dihydrolipoyllysine-residue acetyltransferase] S-acetyldihydrolipoyllysine <=> Acetyl-CoA + Enzyme N6-(dihydrolipoyl)lysine. Acetyl-CoA + Enzyme N6-(dihydrolipoyl)lysine <=> CoA + [Dihydrolipoyllysine-residue acetyltransferase] S-acetyldihydrolipoyllysine (R02569, EC 2.3.1.12). Catalysed by pyruvate dehydrogenase E2 component (dihydrolipoyllysine-residue acetyltransferase): SSGZ1_1656.
  Alternative to steps 1-3: Pyruvate => Acetyl-CoA. Pyruvate + CoA + NAD+ <=> Acetyl-CoA + CO2 + NADH + H+ (R00209, EC 1.2.1.104). Catalysed by pyruvate dehydrogenase E1 component subunit alpha: SSGZ1_1658; pyruvate dehydrogenase E1 component subunit beta: SSGZ1_1657; dihydrolipoyl dehydrogenase: SSGZ1_1655; pyruvate dehydrogenase E2 component (dihydrolipoyllysine-residue acetyltransferase): SSGZ1_1656.
4. Enzyme N6-(dihydrolipoyl)lysine <=> Enzyme N6-(lipoyl)lysine. Enzyme N6-(dihydrolipoyl)lysine + NAD+ <=> Enzyme N6-(lipoyl)lysine + NADH + H+ (R07618, EC 1.8.1.4). Catalysed by dihydrolipoyl dehydrogenase: SSGZ1_1655.

Modules complete in this genome
  Citrate cycle, first carbon oxidation, oxaloacetate => 2-oxoglutarate (M00010)
  Pyruvate oxidation, pyruvate => acetyl-CoA (M00307)
